487514.18 (emmamglass/ProbioticsAndWomensHealth): phytyl diphosphate biosynthesis
Organism: Mycobacterium kyorinense
3 reactions and 1 gene.
The model file names no subsystems; reactions are grouped by the subsystem or pathway that their identifiers have in BiGG, VMH, KEGG or MetaCyc, so a group may be only a fragment of its pathway.
Identifiers like blag:BLTE_02000 are KEGG genes, often of other species, which seem to stand in for this genome's matching genes.

1. RXN-7658 (rxn24354_c), EC 1.3.1.-
   NADPH + H+ + Geranylgeranyl diphosphate <=> Dihydrogeranylgeranyl diphosphate + NADP  (cytosol)
   Genes: blag:BLTE_02000

2. RXN-7659 (rxn24355_c), EC 1.3.1.-
   NADPH + H+ + Dihydrogeranylgeranyl diphosphate <=> NADP + Tetrahydrogeranylgeranyl diphosphate  (cytosol)
   Genes: blag:BLTE_02000

3. RXN-7660 (rxn24356_c), EC 1.3.1.-
   Tetrahydrogeranylgeranyl diphosphate + NADPH + H+ <=> NADP + Phytyl diphosphate  (cytosol)
   Genes: blag:BLTE_02000